model_bp3 (SystemsBioinformatics/pub-data): Spontaneous
Organism: an organism or community that the file does not name
125 reactions and 8 genes.

- 1-Hydroxyalkyl-sn-glycerol ⇌ Aldehyde + Glycerol in the C 00001. R08372 (1-Hydroxyalkyl-sn-glycerol<=>Aldehyde+Glycerol), no gene assigned. KEGG R08372.
- (S)-2,3,4,5-Tetrahydropyridine-2-carboxylate + H2O ⇌ L-2-Aminoadipate 6-semialdehyde in the C 00001. R02317 ((S)-2,3,4,5-Tetrahydropyridine-2-carboxylate+H2O<=>L-2-Aminoadipate6-semialdehyde), no gene assigned. KEGG R02317.
- 2,5-Diaminopyrimidine nucleoside triphosphate ⇌ 2,5-Diamino-6-(5''-triphosphoryl-3'',4''-trihydroxy-2''-oxopentyl)-amino-4-oxopyrimidine in the C 00001. R05048 (2,5-Diaminopyrimidinenucleosidetriphosphate<=>2,5-Diamino-6-(5'-triphosphoryl-3',4'-trihydroxy-2'-oxopentyl)-amino-4-oxopyrimidine), encoded by BP2797 or BP0279. KEGG R05048.
- Bathorhodopsin ⇌ Lumirhodopsin in the C 00001. R05041 (Bathorhodopsin<=>Lumirhodopsin), no gene assigned. KEGG R05041.
- Lumirhodopsin ⇌ Metarhodopsin in the C 00001. R06194 (Lumirhodopsin<=>Metarhodopsin), no gene assigned. KEGG R06194.
- Tetrangomycin ⇌ Tetrangulol + H2O in the C 00001. R06650 (Tetrangomycin<=>Tetrangulol+H2O), no gene assigned. KEGG R06650.
- 7-O-Acetylsalutaridinol ⇌ Acetate + Thebaine in the C 00001. R04769 (7-O-Acetylsalutaridinol<=>Thebaine+Acetate), no gene assigned. KEGG R04769.
- 5-Oxo-1,2-campholide ⇌ [(1R)-2,2,3-Trimethyl-5-oxocyclopent-3-enyl]acetate in the C 00002. R10022 (5-Oxo-1,2-campholide<=>[(1R)-2,2,3-Trimethyl-5-oxocyclopent-3-enyl]acetate), no gene assigned. KEGG R10022.
- 2-Aminobut-2-enoate ⇌ 2-Iminobutanoate in the C 00002. R11101 (2-Aminobut-2-enoate<=>2-Iminobutanoate), encoded by BP3420 or BP0798 or BP0139. KEGG R11101.
- 2-Iminobutanoate + H2O ⇌ Ammonia + 2-Oxobutanoate in the C 00002. R11098 (2-Iminobutanoate+H2O<=>2-Oxobutanoate+Ammonia), encoded by BP3420 or BP0139 or BP0798. KEGG R11098.
- 4-Aminobutyraldehyde ⇌ 1-Pyrroline + H2O in the C 00002. R07408 (4-Aminobutyraldehyde<=>1-Pyrroline+H2O), no gene assigned. KEGG R07408.
- (E)-Phenylacetaldoxime ⇌ (Z)-Phenylacetaldehyde oxime in the C 00001. R10041 ((E)-Phenylacetaldoxime<=>(Z)-Phenylacetaldehydeoxime), no gene assigned. KEGG R10041.
- Papaveroxine ⇌ Narcotine hemiacetal in the C 00002. R10018 (Papaveroxine<=>Narcotinehemiacetal), no gene assigned. KEGG R10018.
- (2R,3R)-3-Methylglutamyl-5-semialdehyde-N6-lysine ⇌ L-Pyrrolysine + H2O in the C 00001. R10013 ((2R,3R)-3-Methylglutamyl-5-semialdehyde-N6-lysine<=>L-Pyrrolysine+H2O), no gene assigned. KEGG R10013.
- (E)-2-Methylpropanal oxime ⇌ (Z)-2-Methylpropanal oxime in the C 00002. R10034 ((E)-2-Methylpropanaloxime<=>(Z)-2-Methylpropanaloxime), no gene assigned. KEGG R10034.
- 9alpha-Hydroxyandrosta-1,4-diene-3,17-dione ⇌ 3-Hydroxy-9,10-secoandrosta-1,3,5(10)-triene-9,17-dione in the C 00002. R09885 (9alpha-Hydroxyandrosta-1,4-diene-3,17-dione<=>3-Hydroxy-9,10-secoandrosta-1,3,5(10)-triene-9,17-dione), no gene assigned. KEGG R09885.
- 2-Amino-3-oxo-4-phosphonooxybutyrate ⇌ 3-Amino-2-oxopropyl phosphate + CO2 in the C 00001. R07406 (2-Amino-3-oxo-4-phosphonooxybutyrate<=>3-Amino-2-oxopropylphosphate+CO2), encoded by BP1813 or BP2789. KEGG R07406.
- 3,4-Dihydroxy-L-phenylalanine + L-Dopachrome ⇌ Dopaquinone + 2-Carboxy-2,3-dihydro-5,6-dihydroxyindole in the C 00001. R03672 (L-Dopachrome+3,4-Dihydroxy-L-phenylalanine<=>2-Carboxy-2,3-dihydro-5,6-dihydroxyindole+Dopaquinone), no gene assigned. KEGG R03672.
- Betalamic acid + 2-Carboxy-2,3-dihydro-5,6-dihydroxyindole ⇌ Betanidin + H2O in the C 00001. R08821 (2-Carboxy-2,3-dihydro-5,6-dihydroxyindole+Betalamicacid<=>Betanidin+H2O), no gene assigned. KEGG R08821.
- Dopaxanthin quinone ⇌ Betanidin in the C 00001. R08829 (Dopaxanthinquinone<=>Betanidin), no gene assigned. KEGG R08829.
- (4S)-7-Hydroxy-4-isopropenyl-7-methyl-2-oxo-oxepanone ⇌ (3S)-3-Isopropenyl-6-oxoheptanoate in the C 00002. R09391 ((4S)-7-Hydroxy-4-isopropenyl-7-methyl-2-oxo-oxepanone<=>(3S)-3-Isopropenyl-6-oxoheptanoate), no gene assigned. KEGG R09391.
- L-Dopachrome ⇌ 5,6-Dihydroxyindole + CO2 in the C 00001. R03674 (L-Dopachrome<=>5,6-Dihydroxyindole+CO2), no gene assigned. KEGG R03674.
- 2-Aminobut-2-enoate + H2O ⇌ Ammonia + 2-Oxobutanoate in the C 00001. R08637 (2-Aminobut-2-enoate+H2O<=>2-Oxobutanoate+Ammonia), no gene assigned. KEGG R08637.
- (4R)-7-Hydroxy-4-isopropenyl-7-methyl-2-oxo-oxepanone ⇌ (3R)-3-Isopropenyl-6-oxoheptanoate in the C 00002. R09392 ((4R)-7-Hydroxy-4-isopropenyl-7-methyl-2-oxo-oxepanone<=>(3R)-3-Isopropenyl-6-oxoheptanoate), no gene assigned. KEGG R09392.
- Furan-2,5-dicarbaldehyde + H2O ⇌ 5-(Dihydroxymethyl)furan-2-carbaldehyde in the C 00002. R10854 (Furan-2,5-dicarbaldehyde+H2O<=>5-(Dihydroxymethyl)furan-2-carbaldehyde), no gene assigned. KEGG R10854.
- Carbamate ⇌ CO2 + Ammonia in the C 00002. R07316 (Carbamate<=>Ammonia+CO2), no gene assigned. KEGG R07316.
- S-Sulfinatoglutathione + H2O ⇌ Glutathione + Sulfite in the C 00001. R11947 (S-Sulfinatoglutathione+H2O<=>Glutathione+Sulfite), no gene assigned. KEGG R11947.
- Selenodiglutathione + Glutathione ⇌ Glutathioselenol + Glutathione disulfide in the C 00001. R09368 (Selenodiglutathione+Glutathione<=>Glutathioselenol+Glutathionedisulfide), no gene assigned. KEGG R09368.
- Formaldehyde + Glutathione ⇌ S-(Hydroxymethyl)glutathione in the C 00001. R06982 (Glutathione+Formaldehyde<=>S-(Hydroxymethyl)glutathione), no gene assigned. KEGG R06982.
- 1-aci-Nitro-2-phenylethane + Glutathione ⇌ S-[(Z)-N-Hydroxy(phenyl)acetimidoyl]-L-glutathione + H2O in the C 00001. R11739 (1-aci-Nitro-2-phenylethane+Glutathione<=>S-[(Z)-N-Hydroxy(phenyl)acetimidoyl]-L-glutathione+H2O), no gene assigned. KEGG R11739.
- Glutathione + Indole-3-acetaldoxime N-oxide ⇌ S-[(E)-N-Hydroxy(indol-3-yl)acetimidoyl]-L-glutathione + H2O in the C 00001. R11736 (Indole-3-acetaldoximeN-oxide+Glutathione<=>S-[(E)-N-Hydroxy(indol-3-yl)acetimidoyl]-L-glutathione+H2O), no gene assigned. KEGG R11736.
- Aldoifosfamide ⇌ Isophosphoramide mustard + Acrolein in the C 00002. R08289 (Aldoifosfamide<=>Isophosphoramidemustard+Acrolein), no gene assigned. KEGG R08289.
- 5-Formyl-2-furoate + H2O ⇌ 5-(Dihydroxymethyl)furan-2-carboxylate in the C 00002. R10856 (5-Formyl-2-furoate+H2O<=>5-(Dihydroxymethyl)furan-2-carboxylate), no gene assigned. KEGG R10856.
- 6-Hydroxyferuloyl-CoA ⇌ CoA + Scopoletin in the C 00002. R11550 (6-Hydroxyferuloyl-CoA<=>Scopoletin+CoA), no gene assigned. KEGG R11550.
- alpha-[3-[(Hydroxymethyl)nitrosoamino]propyl]-3-pyridinemethanol ⇌ Formaldehyde + alpha-[3-(Nitrosoamino)propyl]-3-pyridinemethanol in the C 00001. R09432 (alpha-[3-[(Hydroxymethyl)nitrosoamino]propyl]-3-pyridinemethanol<=>alpha-[3-(Nitrosoamino)propyl]-3-pyridinemethanol+Formaldehyde), no gene assigned. KEGG R09432.
- 4-[(Hydroxymethyl)nitrosoamino]-1-(3-pyridinyl)-1-butanone ⇌ Formaldehyde + 4-(Nitrosoamino)-1-(3-pyridinyl)-1-butanone in the C 00001. R09431 (4-[(Hydroxymethyl)nitrosoamino]-1-(3-pyridinyl)-1-butanone<=>4-(Nitrosoamino)-1-(3-pyridinyl)-1-butanone+Formaldehyde), no gene assigned. KEGG R09431.
- 5-(N-Methyl-4,5-dihydro-1H-pyrrol-2-yl)pyridin-2-ol + H2O ⇌ 6-Hydroxypseudooxynicotine in the C 00001. R11049 (5-(N-Methyl-4,5-dihydro-1H-pyrrol-2-yl)pyridin-2-ol+H2O<=>6-Hydroxypseudooxynicotine), no gene assigned. KEGG R11049.
- 1-(Methylnitrosoamino)-4-(3-pyridinyl)-1,4-butanediol ⇌ 5-(3-Pyridyl)-2-hydroxytetrahydrofuran + N-Nitrosomethanamine in the C 00002. R09434 (1-(Methylnitrosoamino)-4-(3-pyridinyl)-1,4-butanediol<=>5-(3-Pyridyl)-2-hydroxytetrahydrofuran+N-Nitrosomethanamine), no gene assigned. KEGG R09434.
- Epoxypheophorbide a + H2O ⇌ Red chlorophyll catabolite in the C 00001. R11228 (Epoxypheophorbidea+H2O<=>Redchlorophyllcatabolite), no gene assigned. KEGG R11228.
- Iminoglycine + H2O ⇌ Ammonia + Glyoxylate in the C 00002. R10245 (Iminoglycine+H2O<=>Glyoxylate+Ammonia), no gene assigned. KEGG R10245.
- 4-Hydroxy-4-(methylnitrosoamino)-1-(3-pyridinyl)-1-butanone ⇌ N-Nitrosomethanamine + 4-Oxo-1-(3-pyridyl)-1-butanone in the C 00001. R09433 (4-Hydroxy-4-(methylnitrosoamino)-1-(3-pyridinyl)-1-butanone<=>4-Oxo-1-(3-pyridyl)-1-butanone+N-Nitrosomethanamine), no gene assigned. KEGG R09433.
- (5aS)-5,5a-Dihydrophenazine-1,6-dicarboxylate ⇌ 5,10-Dihydrophenazine-1,6-dicarboxylate in the C 00001. R11574 ((5aS)-5,5a-Dihydrophenazine-1,6-dicarboxylate<=>5,10-Dihydrophenazine-1,6-dicarboxylate), no gene assigned. KEGG R11574.
- 5,10-Dihydrophenazine-1,6-dicarboxylate + Oxygen ⇌ Phenazine-1,6-dicarboxylic acid + Hydrogen peroxide in the C 00001. R11575 (5,10-Dihydrophenazine-1,6-dicarboxylate+Oxygen<=>Phenazine-1,6-dicarboxylicacid+Hydrogenperoxide), no gene assigned. KEGG R11575.
- 5,10-Dihydrophenazine-1-carboxylate + Oxygen ⇌ Phenazine-1-carboxylate + Hydrogen peroxide in the C 00002. R11577 (5,10-Dihydrophenazine-1-carboxylate+Oxygen<=>Phenazine-1-carboxylate+Hydrogenperoxide), no gene assigned. KEGG R11577.
- (10aS)-10,10a-Dihydrophenazine-1-carboxylate ⇌ 5,10-Dihydrophenazine-1-carboxylate in the C 00001. R11576 ((10aS)-10,10a-Dihydrophenazine-1-carboxylate<=>5,10-Dihydrophenazine-1-carboxylate), no gene assigned. KEGG R11576.
- Dehydroalanine + H2O ⇌ Ammonia + Pyruvate in the C 00001. R08698 (Dehydroalanine+H2O<=>Pyruvate+Ammonia), no gene assigned. KEGG R08698.
- 2-Iminopropanoate + H2O ⇌ Ammonia + Pyruvate in the C 00001. R11099 (2-Iminopropanoate+H2O<=>Pyruvate+Ammonia), encoded by BP1258. KEGG R11099.
- (1R,6R)-1,4,5,5a,6,9-Hexahydrophenazine-1,6-dicarboxylate + Oxygen ⇌ (1R,10aS)-1,4,10,10a-Tetrahydrophenazine-1-carboxylate + Hydrogen peroxide + CO2 in the C 00001. R11570 ((1R,6R)-1,4,5,5a,6,9-Hexahydrophenazine-1,6-dicarboxylate+Oxygen<=>(1R,10aS)-1,4,10,10a-Tetrahydrophenazine-1-carboxylate+Hydrogenperoxide+CO2), no gene assigned. KEGG R11570.
- (1R,10aS)-1,4,10,10a-Tetrahydrophenazine-1-carboxylate ⇌ (1R)-1,4,5,10-Tetrahydrophenazine-1-carboxylate in the C 00001. R11571 ((1R,10aS)-1,4,10,10a-Tetrahydrophenazine-1-carboxylate<=>(1R)-1,4,5,10-Tetrahydrophenazine-1-carboxylate), no gene assigned. KEGG R11571.
- (1R)-1,4,5,10-Tetrahydrophenazine-1-carboxylate + Oxygen ⇌ 5,10-Dihydrophenazine + Hydrogen peroxide + CO2 in the C 00001. R11572 ((1R)-1,4,5,10-Tetrahydrophenazine-1-carboxylate+Oxygen<=>5,10-Dihydrophenazine+Hydrogenperoxide+CO2), no gene assigned. KEGG R11572.
- 5,10-Dihydrophenazine + Oxygen ⇌ Phenazine + Hydrogen peroxide in the C 00001. R11573 (5,10-Dihydrophenazine+Oxygen<=>Phenazine+Hydrogenperoxide), no gene assigned. KEGG R11573.
- 7-(Dihydroxymethyl)bacteriochlorophyllide c ⇌ Bacteriochlorophyllide e + H2O in the C 00002. R11709 (7-(Dihydroxymethyl)bacteriochlorophyllidec<=>Bacteriochlorophyllidee+H2O), no gene assigned. KEGG R11709.
- 4-Methyl-2-oxopentanoate + CO2 ⇌ (2S)-2-Isopropyl-3-oxosuccinate in the C 00001. R01652 (4-Methyl-2-oxopentanoate+CO2<=>(2S)-2-Isopropyl-3-oxosuccinate), no gene assigned. KEGG R01652.
- Deacetylipecoside ⇌ Demethylalangiside in the C 00001. R05887 (Deacetylipecoside<=>Demethylalangiside), no gene assigned. KEGG R05887.
- Deacetylisoipecoside ⇌ Demethylisoalangiside in the C 00001. R05889 (Deacetylisoipecoside<=>Demethylisoalangiside), no gene assigned. KEGG R05889.
- Trypanothione + Dehydroascorbate ⇌ Trypanothione disulfide + Ascorbate in the C 00002. R08358 (Trypanothione+Dehydroascorbate<=>Trypanothionedisulfide+Ascorbate), no gene assigned. KEGG R08358.
- Ascorbate ⇌ L-xylo-Hexulonolactone in the C 00002. R00647 (Ascorbate<=>L-xylo-Hexulonolactone), no gene assigned. KEGG R00647.
- Tryparedoxin disulfide + Trypanothione ⇌ Tryparedoxin + Trypanothione disulfide in the C 00002. R08361 (Trypanothione+Tryparedoxindisulfide<=>Trypanothionedisulfide+Tryparedoxin), no gene assigned. KEGG R08361.
- N-Methylmyosmine + H2O ⇌ Pseudooxynicotine in the C 00001. R11176 (N-Methylmyosmine+H2O<=>Pseudooxynicotine), no gene assigned. KEGG R11176.
- Dihydrochanoclavine-I aldehyde + H+ ⇌ 6,8-Dimethyl-6,7-didehydroergoline + H2O in the C 00001. R12091 (Dihydrochanoclavine-Ialdehyde+H+<=>6,8-Dimethyl-6,7-didehydroergoline+H2O), no gene assigned. KEGG R12091.
- 7,8-Dihydroneopterin 3''-triphosphate + H2O ⇌ 2,5-Diamino-6-(5''-triphosphoryl-3'',4''-trihydroxy-2''-oxopentyl)-amino-4-oxopyrimidine in the C 00002. R04639 (7,8-Dihydroneopterin3'-triphosphate+H2O<=>2,5-Diamino-6-(5'-triphosphoryl-3',4'-trihydroxy-2'-oxopentyl)-amino-4-oxopyrimidine), encoded by BP2797 or BP0279. KEGG R04639.
- Chanoclavine-I aldehyde + H+ ⇌ 6,8-Dimethyl-6,7,8,9-tetradehydroergoline + H2O in the C 00001. R12094 (Chanoclavine-Ialdehyde+H+<=>6,8-Dimethyl-6,7,8,9-tetradehydroergoline+H2O), no gene assigned. KEGG R12094.
- Dopamine quinone ⇌ 2-Descarboxy-cyclo-dopa in the C 00002. R08833 (Dopaminequinone<=>2-Descarboxy-cyclo-dopa), no gene assigned. KEGG R08833.
- Betalamic acid + 2-Descarboxy-cyclo-dopa ⇌ 2-Descarboxy-betanidin + H2O in the C 00002. R08834 (2-Descarboxy-cyclo-dopa+Betalamicacid<=>2-Descarboxy-betanidin+H2O), no gene assigned. KEGG R08834.
- (1R,2S)-Naphthalene 1,2-oxide ⇌ 1-Naphthol in the C 00002. R07009 ((1R,2S)-Naphthalene1,2-oxide<=>1-Naphthol), no gene assigned. KEGG R07009.
- (1S,2R)-Naphthalene 1,2-oxide ⇌ 1-Naphthol in the C 00002. R07010 ((1S,2R)-Naphthalene1,2-oxide<=>1-Naphthol), no gene assigned. KEGG R07010.
- Betalamic acid + 3,4-Dihydroxy-L-phenylalanine ⇌ Dopaxanthin + H2O in the C 00002. R08827 (3,4-Dihydroxy-L-phenylalanine+Betalamicacid<=>Dopaxanthin+H2O), no gene assigned. KEGG R08827.
- 2-Chloro-2,5-dihydro-5-oxofuran-2-acetate ⇌ cis-4-Carboxymethylenebut-2-en-4-olide + Hydrochloric acid in the C 00001. R04500 (2-Chloro-2,5-dihydro-5-oxofuran-2-acetate<=>cis-4-Carboxymethylenebut-2-en-4-olide+Hydrochloricacid), no gene assigned. KEGG R04500.
- 2,4-Dichloro-2,5-dihydro-5-oxofuran-2-acetate ⇌ Hydrochloric acid + cis-2-Chloro-4-carboxymethylenebut-2-en-1,4-olide in the C 00001. R10097 (2,4-Dichloro-2,5-dihydro-5-oxofuran-2-acetate<=>cis-2-Chloro-4-carboxymethylenebut-2-en-1,4-olide+Hydrochloricacid), no gene assigned. KEGG R10097.
- Hydrochloric acid + 1,2,4-Trichlorobenzene ⇌ 1,3,4,6-Tetrachloro-1,4-cyclohexadiene in the C 00001. R05483 (1,2,4-Trichlorobenzene+Hydrochloricacid<=>1,3,4,6-Tetrachloro-1,4-cyclohexadiene), no gene assigned. KEGG R05483.
- 2,4,5-Trichloro-2,5-cyclohexadiene-1-ol ⇌ Hydrochloric acid + 2,5-Dichlorophenol in the C 00001. R05484 (2,4,5-Trichloro-2,5-cyclohexadiene-1-ol<=>2,5-Dichlorophenol+Hydrochloricacid), no gene assigned. KEGG R05484.
- 16-Epivellosimine ⇌ Vellosimine in the C 00002. R05826 (16-Epivellosimine<=>Vellosimine), no gene assigned. KEGG R05826.
- 6alpha-Hydroxygermacra-1(10),4,11(13)-trien-12-oate ⇌ Costunolide + H2O in the C 00002. R12132 (6alpha-Hydroxygermacra-1(10),4,11(13)-trien-12-oate<=>Costunolide+H2O), no gene assigned. KEGG R12132.
- Selenite + 4 Glutathione + 2 H+ ⇌ Glutathione disulfide + Selenodiglutathione + 3 H2O in the C 00002. R09367 (Selenite+4Glutathione+2H+<=>Selenodiglutathione+Glutathionedisulfide+3H2O), no gene assigned. KEGG R09367.
- Hydroxymethylbilane ⇌ Uroporphyrinogen I + H2O in the C 00001. R03166 (Hydroxymethylbilane<=>UroporphyrinogenI+H2O), no gene assigned. KEGG R03166.
- H+ + 5-Hydroxyisourate + H2O ⇌ CO2 + (S)-Allantoin in the C 00002. R06064 (5-Hydroxyisourate+H++H2O<=>(S)-Allantoin+CO2), no gene assigned. KEGG R06064.
- 5-Hydroxyisourate + H+ + H2O ⇌ (R)(-)-Allantoin + CO2 in the C 00001. R06063 (5-Hydroxyisourate+H++H2O<=>(R)(-)-Allantoin+CO2), no gene assigned. KEGG R06063.
- 4 4-Hydroxylamino-2,6-dinitrotoluene + Oxygen ⇌ 2 2,2'',6,6''-Tetranitro-4,4''-azoxytoluene + 4 H2O in the C 00002. R08020 (44-Hydroxylamino-2,6-dinitrotoluene+Oxygen<=>22,2',6,6'-Tetranitro-4,4'-azoxytoluene+4H2O), no gene assigned. KEGG R08020.
- 6-Hydroxyprotopine ⇌ Dihydrosanguinarine + 2 H2O in the C 00001. R04701 (6-Hydroxyprotopine<=>Dihydrosanguinarine+2H2O), no gene assigned. KEGG R04701.
- 4,5-seco-Dopa ⇌ Betalamic acid + H2O in the C 00001. R08837 (4,5-seco-Dopa<=>Betalamicacid+H2O), no gene assigned. KEGG R08837.
- Betalamic acid + 3-Methoxytyramine ⇌ 3-Methoxytyramine-betaxanthin + H2O in the C 00001. R08831 (3-Methoxytyramine+Betalamicacid<=>3-Methoxytyramine-betaxanthin+H2O), no gene assigned. KEGG R08831.
- Betalamic acid + L-Tyrosine ⇌ Portulacaxanthin II + H2O in the C 00001. R08825 (L-Tyrosine+Betalamicacid<=>PortulacaxanthinII+H2O), no gene assigned. KEGG R08825.
- Betalamic acid + cyclo-Dopa-glucuronylglucoside ⇌ Amaranthin + H2O in the C 00001. R08818 (cyclo-Dopa-glucuronylglucoside+Betalamicacid<=>Amaranthin+H2O), no gene assigned. KEGG R08818.
- Betalamic acid + cyclo-Dopa 5-O-glucoside ⇌ Betanin + H2O in the C 00001. R08820 (cyclo-Dopa5-O-glucoside+Betalamicacid<=>Betanin+H2O), no gene assigned. KEGG R08820.
- Betalamic acid + Dopamine ⇌ Miraxanthin-V + H2O in the C 00001. R08835 (Dopamine+Betalamicacid<=>Miraxanthin-V+H2O), no gene assigned. KEGG R08835.
- (1S,2R)-Naphthalene 1,2-oxide ⇌ 2-Naphthol in the C 00001. R07012 ((1S,2R)-Naphthalene1,2-oxide<=>2-Naphthol), no gene assigned. KEGG R07012.
- 2-Aminomalonate semialdehyde ⇌ CO2 + Aminoacetaldehyde in the C 00001. R06830 (2-Aminomalonatesemialdehyde<=>Aminoacetaldehyde+CO2), no gene assigned. KEGG R06830.
- Iminoarginine + H2O ⇌ Ammonia + 5-Guanidino-2-oxopentanoate in the C 00002. R11017 (Iminoarginine+H2O<=>5-Guanidino-2-oxopentanoate+Ammonia), no gene assigned. KEGG R11017.
- 3alpha-Hydroxy-3,5-dihydromonacolin L acid ⇌ Monacolin L acid + H2O in the C 00001. R10792 (3alpha-Hydroxy-3,5-dihydromonacolinLacid<=>MonacolinLacid+H2O), no gene assigned. KEGG R10792.
- (1R,2S)-Naphthalene 1,2-oxide ⇌ 2-Naphthol in the C 00002. R07011 ((1R,2S)-Naphthalene1,2-oxide<=>2-Naphthol), no gene assigned. KEGG R07011.
- L-Hydroxyarginine ⇌ (S)-1-Pyrroline-5-carboxylate + Guanidine + H2O in the C 00002. R10082 (L-Hydroxyarginine<=>Guanidine+(S)-1-Pyrroline-5-carboxylate+H2O), no gene assigned. KEGG R10082.
- Dehydroalanine ⇌ 2-Iminopropanoate in the C 00001. R11100 (Dehydroalanine<=>2-Iminopropanoate), encoded by BP1258. KEGG R11100.
- Abieta-7,13-dien-18,18-diol ⇌ Abietal + H2O in the C 00002. R10078 (Abieta-7,13-dien-18,18-diol<=>Abietal+H2O), no gene assigned. KEGG R10078.
- 4''-O-Desmethylpapaveroxine ⇌ Narcotoline hemiacetal in the C 00001. R11695 (4'-O-Desmethylpapaveroxine<=>Narcotolinehemiacetal), no gene assigned. KEGG R11695.
- Aldophosphamide ⇌ Phosphoramide mustard + Acrolein in the C 00001. R08279 (Aldophosphamide<=>Phosphoramidemustard+Acrolein), no gene assigned. KEGG R08279.
- C-13(2)-Carboxypyropheophorbide a ⇌ Pyropheophorbide a + CO2 in the C 00001. R08976 (C-13(2)-Carboxypyropheophorbidea<=>Pyropheophorbidea+CO2), no gene assigned. KEGG R08976.
- (13S,14R)-1,8-Dihydroxy-13-O-acetyl-N-methylcanadine ⇌ 4''-O-Desmethyl-3-O-acetylpapaveroxine + H+ in the C 00002. R11691 ((13S,14R)-1,8-Dihydroxy-13-O-acetyl-N-methylcanadine<=>4'-O-Desmethyl-3-O-acetylpapaveroxine+H+), no gene assigned. KEGG R11691.
- (E)-2-Methylbutanal oxime ⇌ (Z)-2-Methylbutanal oxime in the C 00001. R10030 ((E)-2-Methylbutanaloxime<=>(Z)-2-Methylbutanaloxime), no gene assigned. KEGG R10030.
- TCE epoxide ⇌ Glyoxylate in the C 00001. R09144 (TCEepoxide<=>Glyoxylate), no gene assigned. KEGG R09144.
- Trichloroethanol ⇌ Chloral in the C 00001. R09149 (Trichloroethanol<=>Chloral), no gene assigned. KEGG R09149.
- TCE epoxide ⇌ Dichloroacetate in the C 00001. R09143 (TCEepoxide<=>Dichloroacetate), no gene assigned. KEGG R09143.
- TCE epoxide ⇌ CO in the C 00001. R09142 (TCEepoxide<=>CO), no gene assigned. KEGG R09142.
- 4-Carboxy-2-hydroxy-6-methoxy-6-oxohexa-2,4-dienoate ⇌ Methanol + 2-Pyrone-4,6-dicarboxylate in the C 00001. R09274 (4-Carboxy-2-hydroxy-6-methoxy-6-oxohexa-2,4-dienoate<=>2-Pyrone-4,6-dicarboxylate+Methanol), no gene assigned. KEGG R09274.
- 2,6-Dihydroxypseudooxynicotine ⇌ 2,6-Dihydroxy-N-methylmyosmine + H2O in the C 00002. R07947 (2,6-Dihydroxypseudooxynicotine<=>2,6-Dihydroxy-N-methylmyosmine+H2O), no gene assigned. KEGG R07947.
- TCE epoxide ⇌ Formate in the C 00001. R09145 (TCEepoxide<=>Formate), no gene assigned. KEGG R09145.
- 2 Oxygen + 2 2,3,6-Trihydroxypyridine ⇌ 2 Hydrogen peroxide + Blue pigment in the C 00001. R07948 (22,3,6-Trihydroxypyridine+2Oxygen<=>Bluepigment+2Hydrogenperoxide), no gene assigned. KEGG R07948.
- dTDP-2,6-dideoxy-D-glycero-hex-2-enos-4-ulose ⇌ dTDP-3,4-dioxo-2,6-dideoxy-D-glucose in the C 00001. R11034 (dTDP-2,6-dideoxy-D-glycero-hex-2-enos-4-ulose<=>dTDP-3,4-dioxo-2,6-dideoxy-D-glucose), no gene assigned. KEGG R11034.
- 1,6,6-Trimethyl-2,7-dioxabicyclo[3.2.2]nonan-3-one ⇌ 4,5-Dihydro-5,5-dimethyl-4-(3-oxobutyl)furan-2(3H)-one in the C 00002. R04578 (1,6,6-Trimethyl-2,7-dioxabicyclo[3.2.2]nonan-3-one<=>4,5-Dihydro-5,5-dimethyl-4-(3-oxobutyl)furan-2(3H)-one), no gene assigned. KEGG R04578.
- Mycothiol + Formaldehyde ⇌ S-(Hydroxymethyl)mycothiol in the C 00002. R10302 (Formaldehyde+Mycothiol<=>S-(Hydroxymethyl)mycothiol), no gene assigned. KEGG R10302.
- NADH + (Z)-3-Ureidoacrylate peracid + H+ ⇌ NAD+ + Ureidoacrylate + H2O in the C 00002. R09981 ((Z)-3-Ureidoacrylateperacid+NADH+H+<=>Ureidoacrylate+NAD++H2O), no gene assigned. KEGG R09981.
- 2-Succinylbenzoyl-CoA ⇌ Spirodilactone + CoA in the C 00001. R05455 (2-Succinylbenzoyl-CoA<=>Spirodilactone+CoA), no gene assigned. KEGG R05455.
- Dopaquinone ⇌ 2-Carboxy-2,3-dihydro-5,6-dihydroxyindole in the C 00002. R02962 (Dopaquinone<=>2-Carboxy-2,3-dihydro-5,6-dihydroxyindole), no gene assigned. KEGG R02962.
- [Sulfur-carrier protein]-Gly-NH-CH2-C(O)-S-L-cysteine ⇌ [Sulfur-carrier protein]-Gly-Gly-L-Cys in the C 00001. R11523 ([Sulfur-carrierprotein]-Gly-NH-CH2-C(O)-S-L-cysteine<=>[Sulfur-carrierprotein]-Gly-Gly-L-Cys), no gene assigned. KEGG R11523.
- CO2 + Aminoacetone ⇌ L-2-Amino-3-oxobutanoic acid in the C 00002. R03758 (Aminoacetone+CO2<=>L-2-Amino-3-oxobutanoicacid), no gene assigned. KEGG R03758.
- 2 Monodehydroascorbate ⇌ Dehydroascorbate + Ascorbate in the C 00001. R03186 (2Monodehydroascorbate<=>Dehydroascorbate+Ascorbate), no gene assigned. KEGG R03186.
- 2 Ferricytochrome c + Ascorbate ⇌ 2 Ferrocytochrome c + Dehydroascorbate + 2 H+ in the C 00001. R07679 (Ascorbate+2Ferricytochromec<=>Dehydroascorbate+2Ferrocytochromec+2H+), no gene assigned. KEGG R07679.
- 2 Ferrocytochrome c + Oxygen + H+ + Nitroxyl ⇌ Nitrite + 2 Ferricytochrome c + H2O in the C 00001. R10914 (Nitroxyl+2Ferrocytochromec+Oxygen+H+<=>Nitrite+2Ferricytochromec+H2O), no gene assigned. KEGG R10914.
- Aurachin B + H2O ⇌ 3,4-Dihydroxy-2-methy-4-[(2E,6E)-farnesyl]-3,4-dihydroquinoline 1-oxide in the C 00001. R11148 (AurachinB+H2O<=>3,4-Dihydroxy-2-methy-4-[(2E,6E)-farnesyl]-3,4-dihydroquinoline1-oxide), no gene assigned. KEGG R11148.
- Strictosidine aglycone ⇌ Dialdehyde in the C 00001. R05844 (Strictosidineaglycone<=>Dialdehyde), no gene assigned. KEGG R05844.
- Dialdehyde + H+ ⇌ 4,21-Dehydrocorynantheine aldehyde + H2O in the C 00001. R05845 (Dialdehyde+H+<=>4,21-Dehydrocorynantheinealdehyde+H2O), no gene assigned. KEGG R05845.
- 4,21-Dehydrocorynantheine aldehyde ⇌ 4,21-Dehydrogeissoschizine in the C 00001. R05824 (4,21-Dehydrocorynantheinealdehyde<=>4,21-Dehydrogeissoschizine), no gene assigned. KEGG R05824.
- 4,21-Dehydrogeissoschizine ⇌ Cathenamine in the C 00001. R05846 (4,21-Dehydrogeissoschizine<=>Cathenamine), no gene assigned. KEGG R05846.
- 6-Hydroxyhexan-6-olide ⇌ Adipate semialdehyde in the C 00001. R05098 (6-Hydroxyhexan-6-olide<=>Adipatesemialdehyde), no gene assigned. KEGG R05098.
- Acceptor + 2 6-Iminocyclohexa-2,4-dienone ⇌ Reduced acceptor + 2-Aminophenoxazin-3-one in the C 00001. R08763 (26-Iminocyclohexa-2,4-dienone+Acceptor<=>2-Aminophenoxazin-3-one+Reducedacceptor), no gene assigned. KEGG R08763.
- Reduced acceptor + 2-(Hydroxysulfanyl)hercynine ⇌ Acceptor + Ergothioneine + H2O in the C 00001. R11865 (2-(Hydroxysulfanyl)hercynine+Reducedacceptor<=>Ergothioneine+Acceptor+H2O), no gene assigned. KEGG R11865.